SRR9220163.asm1 (Gibbons-Lab/2021_microbiome_course_data): Iron uptake and metabolism
Organism: an organism or community that the file does not name
8 reactions and 5 genes.
The model file names no subsystems; reactions are grouped by the subsystem or pathway that their identifiers have in BiGG, VMH, KEGG or MetaCyc, so a group may be only a fragment of its pathway.

1. Carboxymycobactin secretion  to periplasm
   Carboxymycobactin T (R=8 carbon, final carbon is carboxyl group) [cytosol] + H+ [periplasm] => Carboxymycobactin T (R=8 carbon, final carbon is carboxyl group) [periplasm] + H+ [cytosol]

2. Carboxymycobactin secretion  to extracellular
   Carboxymycobactin T (R=8 carbon, final carbon is carboxyl group) [periplasm] + H+ [periplasm] => Carboxymycobactin T (R=8 carbon, final carbon is carboxyl group) [extracellular space] + H+ [cytosol]

3. Iron transport from ferric dicitrate via ABC system  periplasm
   ATP [cytosol] + Fe(III)dicitrate [periplasm] + H2O [cytosol] => ADP [cytosol] + Fe(III)dicitrate [cytosol] + H+ [cytosol] + Phosphate [cytosol]
   Genes: k141_43_20 or (k141_28_54 and k141_28_55) or (k141_28_54 and k141_28_56)

4. Ferric dicitrate chelation
   2 Citrate + Iron (Fe3+) <=> Fe(III)dicitrate  (cytosol)
   Genes: none (spontaneous)

5. Ferrypioverdine  Pputida specific  Ton dependent transport
   Ferrypyoverdine P putida KT2440 specific [extracellular space] + H+ [periplasm] => Ferrypyoverdine P putida KT2440 specific [periplasm] + H+ [cytosol]

6. Ferrypyoverdine  dissociation reduction  Pputida specific
   2 Ferrypyoverdine P putida KT2440 specific + Reduced pyrroloquinoline-quinone <=> 2 Fe2+ + 2 H+ + Pyrroloquinoline-quinone + 2 Pyoverdine P putida specific  (periplasm)

7. Pyoverdine export system
   ATP [cytosol] + H2O [cytosol] + Pyoverdine P putida specific [periplasm] => ADP [cytosol] + H+ [cytosol] + Phosphate [cytosol] + Pyoverdine P putida specific [extracellular space]
   Genes: k141_34_35

8. Ferripyoverdine complex formation  P putida KT2440 specific
   Iron (Fe3+) + Pyoverdine P putida specific <=> Ferrypyoverdine P putida KT2440 specific  (extracellular space)
   Genes: none (spontaneous)